Generated by homology with MetaCyc database (JunGeng/Microbiota-D3): crotonate fermentation (to acetate and cyclohexane carboxylate)
Organism: an organism or community that the file does not name
3 reactions and 6 genes.

reaction | equation | compartment | EC | gene rule | PMID
acetyl-CoA C-acetyltransferase;acetoacetyl-CoA thiolase;acetyl-CoA acetyltransferase;acetoacetyl-CoA beta-ketothiolase | 2 acetyl-CoA ⇌ acetoacetyl-CoA + CoA | system | 2.3.1.9 | YP_007823911.1 or YP_007824000.1 | -
(S)-3-hydroxybutyryl-CoA dehydrogenase;hydroxybutyryl-coA dehydrogenase;(S)-3-hydroxybutanoyl-CoA dehydrogeanse | NAD+ + (S)-3-hydroxybutanoyl-CoA ⇌ acetoacetyl-CoA + NADH + H+ | system | 1.1.1.35 | YP_007823912.1 or YP_007823998.1 | -
crotonyl-CoA hydratase;(S)-3-hydroxybutanoyl-CoA hydratase;crotonase;(S)-3-hydroxybutanoyl-CoA hydro-lyase (crotonoyl-CoA-forming);3-hydroxybutyryl-CoA dehydratase | (S)-3-hydroxybutanoyl-CoA ⇌ crotonyl-CoA + H2O | system | 4.2.1.150 | YP_007823910.1 or YP_007823999.1 | -

Genes: YP_007823911.1, YP_007824000.1, YP_007823910.1, YP_007823999.1, YP_007823912.1, YP_007823998.1